Cardiolipin Biosynthesis CL(18:1(9Z)/20:5(5Z,8Z,11Z,14Z,17Z)/18:2(9Z,12Z)/18:2(9Z,12Z)) (SMP0293229)

Organism: Mus musculus
Category: Metabolite Pathway / Metabolic

Summary:
Cardiolipin (CL) is an important component of the inner mitochondrial membrane where it constitutes about 20% of the total lipid composition. It is essential for the optimal function of numerous enzymes that are involved in mitochondrial energy metabolism (Wikipedia). Cardiolipin biosynthesis occurs mainly in the mitochondria, but there also exists an alternative synthesis route for CDP-diacylglycerol that takes place in the endoplasmic reticulum. This second route may supplement this pathway. All membrane-localized enzymes are coloured dark green in the image. First, dihydroxyacetone phosphate (or glycerone phosphate) from glycolysis is used by the cytosolic enzyme glycerol-3-phosphate dehydrogenase [NAD(+)] to synthesize sn-glycerol 3-phosphate. Second, the mitochondrial outer membrane enzyme glycerol-3-phosphate acyltransferase esterifies an acyl-group to the sn-1 position of sn-glycerol 3-phosphate to form 1-acyl-sn-glycerol 3-phosphate (lysophosphatidic acid or LPA). Third, the enzyme 1-acyl-sn-glycerol-3-phosphate acyltransferase converts LPA into phosphatidic acid (PA or 1,2-diacyl-sn-glycerol 3-phosphate) by esterifying an acyl-group to the sn-2 position of the glycerol backbone. PA is then transferred to the inner mitochondrial membrane to continue cardiolipin synthesis. Fourth, magnesium-dependent phosphatidate cytidylyltransferase catalyzes the conversion of PA into CDP-diacylglycerol. Fifth, CDP-diacylglycerol--glycerol-3-phosphate 3-phosphatidyltransferase synthesizes phosphatidylglycerophosphate (PGP). Sixth, phosphatidylglycerophosphatase and protein-tyrosine phosphatase dephosphorylates PGP to form phosphatidylglycerol (PG). Last, cardiolipin synthase catalyzes the synthesis of cardiolipin by transferring a phosphatidyl group from a second CDP-diacylglycerol to PG. It requires a divalent metal cation cofactor.

Proteins:
Glycerol-3-phosphate dehydrogenase [NAD(+)], cytoplasmic (Gpd1, P13707); Glycerol-3-phosphate dehydrogenase [NAD(+)], cytoplasmic (Gpd1, Q5DTS5); 1-Acyl-sn-glycerol-3-phosphate acyltransferase epsilon (Agpat5, Q9D1E8); 1-acyl-sn-glycerol-3-phosphate acyltransferase epsilon (Agpat5, Q8CGN6); Phosphatidate cytidylyltransferase 2 (Cds2, Q99L43); Phosphatidate cytidylyltransferase 2 (Cds2, Q6NSU1); CDP-diacylglycerol--glycerol-3-phosphate 3-phosphatidyltransferase, mitochondrial (Pgs1, Q8BHF7); CDP-diacylglycerol--glycerol-3-phosphate 3-phosphatidyltransferase, mitochondrial (Pgs1, Q8R4R7); Phosphatidylglycerophosphatase and protein-tyrosine phosphatase 1 (Ptpmt1, Q66GT5); Phosphatidylglycerophosphatase and protein-tyrosine phosphatase 1 (Ptpmt1, Q9D622); Glycerol-3-phosphate acyltransferase; Cardiolipin synthase

Genes in the diagram:
Gpam, Crls1

Metabolites:
CDP-DG(18:1(9Z)/20:5(5Z,8Z,11Z,14Z,17Z)); CDP-DG(18:2(9Z,12Z)/18:2(9Z,12Z)); Coenzyme A; Cytidine monophosphate; Cytidine triphosphate; Dihydroxyacetone phosphate; Eicosapentaenoyl-CoA; Glycerol 3-phosphate; Hydrogen Ion; LysoPA(18:1(9Z)/0:0); NAD; NADH; Oleoyl-CoA; PA(18:1(9Z)/20:5(5Z,8Z,11Z,14Z,17Z)); PG(16:0/16:0); PGP(18:1(9Z)/20:5(5Z,8Z,11Z,14Z,17Z)); Phosphate; Pyrophosphate; Water

Reactions among these elements:
1. Dihydroxyacetone phosphate + NADH => Glycerol 3-phosphate + NAD; catalysed by Glycerol-3-phosphate dehydrogenase [NAD(+)], cytoplasmic (Gpd1)
2. CDP-DG(18:1(9Z)/20:5(5Z,8Z,11Z,14Z,17Z)) + Glycerol 3-phosphate => PGP(18:1(9Z)/20:5(5Z,8Z,11Z,14Z,17Z)) + Cytidine monophosphate; catalysed by CDP-diacylglycerol--glycerol-3-phosphate 3-phosphatidyltransferase, mitochondrial
3. Oleoyl-CoA + Glycerol 3-phosphate => Coenzyme A + LysoPA(18:1(9Z)/0:0); catalysed by Glycerol-3-phosphate acyltransferase (Gpam), glycerol-3-phosphate acyltransferase
4. LysoPA(18:1(9Z)/0:0) + Eicosapentaenoyl-CoA => Coenzyme A + PA(18:1(9Z)/20:5(5Z,8Z,11Z,14Z,17Z)); catalysed by 1-Acyl-sn-glycerol-3-phosphate acyltransferase epsilon

References:
PMID 3027100, PMID 3755721, PMID 3015943, PMID 1721057, PMID 16682971, PMID 16141072